Biosynthesis of amino acids - Maniola jurtina (meadow brown)
KEGG pathway mju01230
Organism: Maniola jurtina (meadow brown) (Eukaryotes > Animals > Insects > Lepidoptera)
Genes are placed on KEGG's reference pathway by orthology. The organism may not use every step.
Class: Pathway map

## Glycolysis, core module involving three-carbon compounds (module M00002, complete in this genome)
1. Glycerone phosphate <=> D-Glyceraldehyde 3-phosphate. D-Glyceraldehyde 3-phosphate <=> Glycerone phosphate (R01015, EC 5.3.1.1). Catalysed by triosephosphate isomerase (TIM): Tpi (123880573).
2. D-Glyceraldehyde 3-phosphate <=> 3-Phospho-D-glyceroyl phosphate. D-Glyceraldehyde 3-phosphate + Orthophosphate + NAD+ <=> 3-Phospho-D-glyceroyl phosphate + NADH + H+ (R01061, EC 1.2.1.12). Catalysed by glyceraldehyde 3-phosphate dehydrogenase (phosphorylating): 123874023.
3. 3-Phospho-D-glyceroyl phosphate <=> 3-Phospho-D-glycerate. ATP + 3-Phospho-D-glycerate <=> ADP + 3-Phospho-D-glyceroyl phosphate (R01512, EC 2.7.2.3). Catalysed by phosphoglycerate kinase: Pgk (123864142).
4. 3-Phospho-D-glycerate <=> 2-Phospho-D-glycerate. 2-Phospho-D-glycerate <=> 3-Phospho-D-glycerate (R01518, EC 5.4.2.11). Catalysed by 2,3-bisphosphoglycerate-dependent phosphoglycerate mutase: Pglym (123871306).
5. 2-Phospho-D-glycerate <=> Phosphoenolpyruvate. 2-Phospho-D-glycerate <=> Phosphoenolpyruvate + H2O (R00658, EC 4.2.1.11). Catalysed by enolase 1/2/3: Eno (123872781), 123880224.
6. Phosphoenolpyruvate => Pyruvate. ATP + Pyruvate <=> ADP + Phosphoenolpyruvate (R00200, EC 2.7.1.40). Catalysed by pyruvate kinase: 123867445, 123867898, 123871837.

## Pentose phosphate pathway, non-oxidative phase, fructose-6P => ribose-5P (module M00007, complete in this genome)
1. D-Fructose 6-phosphate + D-Glyceraldehyde 3-phosphate <=> D-Erythrose 4-phosphate + D-Xylulose 5-phosphate (R01067, EC 2.2.1.1). Catalysed by transketolase: 123877007.
2. D-Erythrose 4-phosphate + D-Fructose 6-phosphate <=> Sedoheptulose 7-phosphate + D-Glyceraldehyde 3-phosphate. Sedoheptulose 7-phosphate + D-Glyceraldehyde 3-phosphate <=> D-Erythrose 4-phosphate + D-Fructose 6-phosphate (R08575, EC 2.2.1.2). Catalysed by transaldolase: Taldo (123866391).
3. Sedoheptulose 7-phosphate + D-Glyceraldehyde 3-phosphate <=> D-Ribose 5-phosphate + D-Xylulose 5-phosphate (R01641, EC 2.2.1.1). Catalysed by transketolase: 123877007.
4. D-Xylulose 5-phosphate <=> D-Ribulose 5-phosphate. D-Ribulose 5-phosphate <=> D-Xylulose 5-phosphate (R01529, EC 5.1.3.1). Catalysed by ribulose-phosphate 3-epimerase: Rpe (123867852).
5. D-Ribulose 5-phosphate <=> D-Ribose 5-phosphate. D-Ribose 5-phosphate <=> D-Ribulose 5-phosphate (R01056, EC 5.3.1.6). Catalysed by ribose 5-phosphate isomerase A: Rpi (123866112).

## Citrate cycle, first carbon oxidation, oxaloacetate => 2-oxoglutarate (module M00010, complete in this genome)
1. Oxaloacetate + Acetyl-CoA => Citrate. Citrate + CoA <=> Acetyl-CoA + H2O + Oxaloacetate (R00351, EC 2.3.3.1). Catalysed by citrate synthase: kdn (123880561).
2. Citrate => Isocitrate. Citrate <=> cis-Aconitate + H2O (R01325, EC 4.2.1.3). Catalysed by aconitate hydratase: mAcon1 (123872023), 123879478. Then: Isocitrate <=> cis-Aconitate + H2O (R01900, EC 4.2.1.3). Catalysed by aconitate hydratase: mAcon1, 123879478. Alternatively: Citrate <=> Isocitrate (R01324, EC 4.2.1.3). Catalysed by aconitate hydratase: mAcon1, 123879478.
3. Isocitrate => 2-Oxoglutarate. Isocitrate + NADP+ <=> Oxalosuccinate + NADPH + H+ (R01899, EC 1.1.1.42). Catalysed by isocitrate dehydrogenase: 123864311, Idh (123880921). Then: Oxalosuccinate <=> 2-Oxoglutarate + CO2 (R00268, EC 1.1.1.42). Catalysed by isocitrate dehydrogenase: 123864311, Idh. Alternatively: Isocitrate + NADP+ <=> 2-Oxoglutarate + CO2 + NADPH + H+ (R00267, EC 1.1.1.42). Catalysed by isocitrate dehydrogenase: 123864311, Idh. Alternatively: Isocitrate + NAD+ <=> 2-Oxoglutarate + CO2 + NADH + H+ (R00709, EC 1.1.1.41). Catalysed by isocitrate dehydrogenase (NAD+): Idh3g (123870940), Idh3a (123874301), Idh3b (123877648).

## Serine biosynthesis, glycerate-3P => serine (module M00020, complete in this genome)
1. 3-Phospho-D-glycerate <=> 3-Phosphonooxypyruvate. 3-Phospho-D-glycerate + NAD+ <=> 3-Phosphonooxypyruvate + NADH + H+ (R01513, EC 1.1.1.95). Catalysed by D-3-phosphoglycerate dehydrogenase / 2-oxoglutarate reductase: 123880030.
2. 3-Phosphonooxypyruvate <=> O-Phospho-L-serine. O-Phospho-L-serine + 2-Oxoglutarate <=> 3-Phosphonooxypyruvate + L-Glutamate (R04173, EC 2.6.1.52). Catalysed by phosphoserine aminotransferase: Psat1 (123867890), 123867891.
3. O-Phospho-L-serine => L-Serine. O-Phospho-L-serine + H2O <=> L-Serine + Orthophosphate (R00582, EC 3.1.3.3). Catalysed by phosphoserine phosphatase: aay (123872295).

## Proline biosynthesis, glutamate => proline (module M00015, complete in this genome)
1. L-Glutamate => L-Glutamyl 5-phosphate. ATP + L-Glutamate <=> ADP + L-Glutamyl 5-phosphate (R00239, EC 2.7.2.11). Catalysed by delta-1-pyrroline-5-carboxylate synthetase: P5CS (123870286).
2. L-Glutamyl 5-phosphate => L-Glutamate 5-semialdehyde. L-Glutamate 5-semialdehyde + Orthophosphate + NADP+ <=> L-Glutamyl 5-phosphate + NADPH + H+ (R03313, EC 1.2.1.41). Catalysed by delta-1-pyrroline-5-carboxylate synthetase: P5CS.
3. L-Glutamate 5-semialdehyde => (S)-1-Pyrroline-5-carboxylate. L-Glutamate 5-semialdehyde <=> (S)-1-Pyrroline-5-carboxylate + H2O (R03314). Non-enzymatic.
4. (S)-1-Pyrroline-5-carboxylate => L-Proline. L-Proline + NADP+ <=> (S)-1-Pyrroline-5-carboxylate + NADPH + H+ (R01251, EC 1.5.1.2). Catalysed by pyrroline-5-carboxylate reductase: P5cr (123868820), P5cr-2 (123877343).

## Arginine biosynthesis, ornithine => arginine (module M00844, complete in this genome)
1. Carbamoyl phosphate + L-Ornithine => L-Citrulline. Carbamoyl phosphate + L-Ornithine <=> Orthophosphate + L-Citrulline (R01398, EC 2.1.3.3). Catalysed by ornithine carbamoyltransferase: 123877723.
2. L-Citrulline + L-Aspartate => N-(L-Arginino)succinate. ATP + L-Citrulline + L-Aspartate <=> AMP + Diphosphate + N-(L-Arginino)succinate (R01954, EC 6.3.4.5). Catalysed by argininosuccinate synthase: Ass (123864143).
3. N-(L-Arginino)succinate => L-Arginine + Fumarate. N-(L-Arginino)succinate <=> Fumarate + L-Arginine (R01086, EC 4.3.2.1). Catalysed by argininosuccinate lyase: Argl (123880862).

## Cysteine biosynthesis, homocysteine + serine => cysteine (module M00338, complete in this genome)
1. L-Serine + L-Homocysteine => L-Cystathionine. L-Serine + L-Homocysteine <=> L-Cystathionine + H2O (R01290, EC 4.2.1.22). Catalysed by cystathionine beta-synthase: 123874890, 123874891.
2. L-Cystathionine => L-Cysteine. L-Cystathionine + H2O <=> L-Cysteine + Ammonia + 2-Oxobutanoate (R01001, EC 4.4.1.1). Catalysed by cystathionine gamma-lyase: Cth (123877269).

## Further reactions
* 3-Methyl-2-oxobutanoic acid <=> L-Valine. L-Valine + 2-Oxoglutarate <=> 3-Methyl-2-oxobutanoic acid + L-Glutamate (R01214, EC 2.6.1.42). Catalysed by branched-chain amino acid aminotransferase: Bcat (123866137).
* (S)-3-Methyl-2-oxopentanoic acid <=> L-Isoleucine. L-Isoleucine + 2-Oxoglutarate <=> (S)-3-Methyl-2-oxopentanoic acid + L-Glutamate (R02199, EC 2.6.1.42). Catalysed by branched-chain amino acid aminotransferase: Bcat.
* L-Threonine => 2-Oxobutanoate. L-Threonine <=> 2-Oxobutanoate + Ammonia (R00996, EC 4.3.1.19). Catalysed by threonine dehydratase: 123875205, 123875206, 123875207, 123875208.
* L-Methionine => S-Adenosyl-L-methionine. Orthophosphate + Diphosphate + S-Adenosyl-L-methionine <=> ATP + L-Methionine + H2O (R00177, EC 2.5.1.6). Catalysed by S-adenosylmethionine synthetase: Sam-S (123867636).
* N-Acetylornithine => L-Ornithine. N-Acetylornithine + H2O <=> Acetate + L-Ornithine (R00669, EC 3.5.1.14). Catalysed by aminoacylase: 123869910, 123870177.
* L-Arginine => L-Ornithine + Urea. L-Arginine + H2O <=> L-Ornithine + Urea (R00551, EC 3.5.3.1). Catalysed by arginase: arg (123864625).
* D-Fructose 6-phosphate <=> D-Fructose 1,6-bisphosphate. ATP + D-Fructose 6-phosphate <=> ADP + D-Fructose 1,6-bisphosphate (R00756, EC 2.7.1.11). Catalysed by 6-phosphofructokinase 1: Pfk (123875082).
* D-Fructose 1,6-bisphosphate <=> D-Glyceraldehyde 3-phosphate. D-Fructose 1,6-bisphosphate <=> Glycerone phosphate + D-Glyceraldehyde 3-phosphate (R01068, EC 4.1.2.13). Catalysed by fructose-bisphosphate aldolase, class I: Ald1 (123870636).
* Phenylpyruvate => L-Phenylalanine. L-Phenylalanine + 2-Oxoglutarate <=> Phenylpyruvate + L-Glutamate (R00694, EC 2.6.1.1). Catalysed by aspartate aminotransferase, cytoplasmic: Got1 (123864387); aspartate aminotransferase, mitochondrial: Got2 (123865345).
* 3-(4-Hydroxyphenyl)pyruvate => L-Tyrosine. L-Tyrosine + 2-Oxoglutarate <=> 3-(4-Hydroxyphenyl)pyruvate + L-Glutamate (R00734, EC 2.6.1.1). Catalysed by aspartate aminotransferase, cytoplasmic: Got1; aspartate aminotransferase, mitochondrial: Got2.
* O-Acetyl-L-serine + Hydrogen sulfide => L-Cysteine. O-Acetyl-L-serine + Hydrogen sulfide <=> L-Cysteine + Acetate (R00897, EC 2.5.1.47). Catalysed by cysteine synthase: 123868496, 123868498.
* D-Ribose 5-phosphate => 5-Phospho-alpha-D-ribose 1-diphosphate. ATP + D-Ribose 5-phosphate <=> AMP + 5-Phospho-alpha-D-ribose 1-diphosphate (R01049, EC 2.7.6.1). Catalysed by ribose-phosphate pyrophosphokinase: Prps (123874387), 123874572.
* Pyruvate => Oxaloacetate. ATP + Pyruvate + HCO3- <=> ADP + Orthophosphate + Oxaloacetate (R00344, EC 6.4.1.1). Catalysed by pyruvate carboxylase: PCB (123873324).
* L-Aspartate <=> Oxaloacetate. L-Aspartate + 2-Oxoglutarate <=> Oxaloacetate + L-Glutamate (R00355, EC 2.6.1.1). Catalysed by aspartate aminotransferase, cytoplasmic: Got1; aspartate aminotransferase, mitochondrial: Got2.
* L-Aspartate => L-Asparagine. ATP + L-Aspartate + L-Glutamine + H2O <=> AMP + Diphosphate + L-Asparagine + L-Glutamate (R00578, EC 6.3.5.4). Catalysed by asparagine synthase (glutamine-hydrolysing): AsnS (123870530).
* L-Glutamate => L-Glutamine. ATP + L-Glutamate + Ammonia <=> ADP + Orthophosphate + L-Glutamine (R00253, EC 6.3.1.2). Catalysed by glutamine synthetase: 123866617, 123879847, 123879854, Gs2 (123880045).
* L-Threonine <=> Glycine. L-Threonine <=> Glycine + Acetaldehyde (R00751, EC 4.1.2.48). Catalysed by threonine aldolase: 123871964.
* Glycine <=> L-Serine. 5,10-Methylenetetrahydrofolate + Glycine + H2O <=> Tetrahydrofolate + L-Serine (R00945, EC 2.1.2.1). Catalysed by glycine hydroxymethyltransferase: Shmt (123871986).
* L-Serine => Pyruvate. L-Serine <=> Pyruvate + Ammonia (R00220, EC 4.3.1.19). Catalysed by threonine dehydratase: 123875205, 123875206, 123875207, 123875208.
* 2-Oxoglutarate <=> L-Glutamate. L-Alanine + 2-Oxoglutarate <=> Pyruvate + L-Glutamate (R00258, EC 2.6.1.2). Catalysed by alanine transaminase: 123868577, 123868578.
* (S)-1-Pyrroline-5-carboxylate => L-Proline. L-Proline + NAD+ <=> (S)-1-Pyrroline-5-carboxylate + NADH + H+ (R01248, EC 1.5.1.2). Catalysed by pyrroline-5-carboxylate reductase: P5cr, P5cr-2.
* O-Phospho-L-serine => L-Cysteine. O-Phospho-L-serine + Hydrogen sulfide <=> L-Cysteine + Orthophosphate (R07274, EC 2.5.1.47). Catalysed by cysteine synthase: 123868496, 123868498.
* L-Phenylalanine => L-Tyrosine. Tetrahydrobiopterin + L-Phenylalanine + Oxygen <=> Dihydrobiopterin + L-Tyrosine + H2O (R01795, EC 1.14.16.1). Catalysed by phenylalanine-4-hydroxylase: 123880007.
* L-Leucine <=> 4-Methyl-2-oxopentanoate. L-Leucine + 2-Oxoglutarate <=> 4-Methyl-2-oxopentanoate + L-Glutamate (R01090, EC 2.6.1.42). Catalysed by branched-chain amino acid aminotransferase: Bcat.

## Other genes on the map
* Gogat (123866946): glutamate synthase [NADH], amyloplastic isoform X1 [K00264; EC 1.4.1.14]

## Modules complete in this genome
* Serine biosynthesis, glycerate-3P => serine (M00020)
* Cysteine biosynthesis, homocysteine + serine => cysteine (M00338)
* Citrate cycle, first carbon oxidation, oxaloacetate => 2-oxoglutarate (M00010)
* Glycolysis, core module involving three-carbon compounds (M00002)
* PRPP biosynthesis, ribose-5P => PRPP (M00005)
* Pentose phosphate pathway, non-oxidative phase, fructose-6P => ribose-5P (M00007)
* Proline biosynthesis, glutamate => proline (M00015)
* Arginine biosynthesis, ornithine => arginine (M00844)
